One subsystem of KBase model GCF_000093085.1, a genome-scale metabolic model of [Bacillus] selenitireducens MLS10: 4 reactions and 6 genes.
The model file names no subsystems; reactions are grouped by the subsystem or pathway that their identifiers have in BiGG, VMH, KEGG or MetaCyc, so a group may be only a fragment of its pathway.

- NADH + H+ + 2-C-methyl-D-erythritol2-4-cyclodiphosphate → H2O + NAD + 1-Hydroxy-2-methyl-2-butenyl 4-diphosphate in the cytosol. 2C-methyl-D-erythritol 2,4 cyclodiphosphate dehydratase, encoded by BSEL_RS11840.
- ATP + L-Tyrosine + L-Cysteine + 1-deoxy-D-xylulose5-phosphate → H2O + CO2 + PPi + AMP + L-Alanine + 2 H+ + 4-Methyl-5--2-phosphoethyl-thiazole + 4-Hydroxy-benzylalcohol in the cytosol. thiazole phosphate synthesis, encoded by BSEL_RS14900 and BSEL_RS13605 and BSEL_RS16780 and BSEL_RS13610 and BSEL_RS12430.
- H2O + NAD + AIR → NADH + 2 Formate + 4 H+ + 4-Amino-5-phosphomethyl-2-methylpyrimidine in the cytosol. 4-amino-2-methyl-5-phosphomethylpyrimidine synthetase, no gene assigned.
- S-Adenosyl-L-methionine + 2-Demethylmenaquinone 8 → S-Adenosyl-homocysteine + H+ + Menaquinone 8 in the cytosol. S-adenosylmethione:2-demethylmenaquinone methyltransferase, no gene assigned.

Subsystem: Cofactor and Prosthetic Group Biosynthesis